Drug metabolism - other enzymes in Coxiella burnetii RSA 331
Subsystem of 360115.5 (emmamglass/PATHGENN), a genome-scale metabolic model of Coxiella burnetii RSA 331. It holds 8 reactions and 10 genes.
The model file names no subsystems; reactions are grouped by the subsystem or pathway that their identifiers have in BiGG, VMH, KEGG or MetaCyc, so a group may be only a fragment of its pathway.
Identifiers like cbu:CBU_1074 are KEGG genes, often of other species, which seem to stand in for this genome's matching genes.

reaction | equation | compartment | EC | gene rule | PMID
6-Methylthiopurine 5'-Monophosphate Ribonucleotide:Diphosphate Phospho-D-Ribosyltransferase | 6-Methylmercaptopurine + PRPP <-> 6-Methylthioinosine-5'-monophosphate + PPi + H+ | cytosol | 2.4.2.8 | cbu:CBU_1074 | -
6-Thioinosine 5'-Monophosphate:Diphosphate Phospho-D-Ribosyltransferase | Mercaptopurine + PRPP <-> 6-Thioinosine 5'-monophosphate + PPi + H+ | cytosol | 2.4.2.8 | cbu:CBU_1074 | -
6-thioinosine 5'-monophosphate:NAD+ oxidoreductase | H2O + 6-Thioinosine 5'-monophosphate + NAD <-> 6-Thioxanthine 5'-monophosphate + NADH + H+ | cytosol | 1.1.1.205 | cure:CUREO_0301 or metf:CFE53_00535 or mfv:Mfer_0194 or cbu:CBU_1342 | -
6-Thioxanthine 5'-Monophosphate:L-Glutamine Amido-Ligase (Amp-Forming) | H2O + ATP + L-Glutamine + 6-Thioxanthine 5'-monophosphate <-> 6-Thioguanosine monophosphate + PPi + AMP + L-Glutamate + 3 H+ | cytosol | 6.3.5.2 | cbu:CBU_0769 or cbs:COXBURSA331_A1494 | -
6-Thioguanosine Monophosphate:Diphosphate Phospho-D-Ribosyltransferase | Thioguanine + PRPP <-> 6-Thioguanosine monophosphate + PPi + H+ | cytosol | 2.4.2.8 | cbu:CBU_1074 | -
ATP:5-fluorodeoxyuridine 5'-phosphotransferase | Floxuridine + ATP <-> 5-Fluorodeoxyuridine monophosphate + ADP + H+ | cytosol | 2.7.1.21 | cbu:CBU_2069 | -
5-fluorouridine:phosphate alpha-D-ribosyltransferase | 5-FU + Ribose 1-phosphate -> 5-Fluorouridine + Phosphate | cytosol | 2.4.2.3 | cbu:CBU_0735 | -
ATP:5-fluorouridine 5'-phosphotransferase | 5-Fluorouridine + ATP <-> 5-Fluorouridine monophosphate + ADP + H+ | cytosol | 2.7.1.48 | cbs:COXBURSA331_A1079 | -